EMBL GEMs Gardnerella vaginalis 409 05: Nucleotide Metabolism
Organism: Gardnerella vaginalis 409 05
3 reactions and 3 genes.
The model file names no subsystems; reactions are grouped by the subsystem or pathway that their identifiers have in BiGG, VMH, KEGG or MetaCyc, so a group may be only a fragment of its pathway.

- AMP + Inorganic triphosphate <=> ADP + Diphosphate in the cytosol. Adenylate kinase (Inorganic triphosphate) (EC 2.7.4.3), encoded by WP_012913828.1.
- ATP + Ammonium + UTP => ADP + CTP + 2 H+ + Phosphate in the cytosol. CTP synthase  NH3 (EC 6.3.4.2), encoded by WP_012913898.1.
- H+ + H2O + 5-Methylcytosine <=> Ammonium + Thymine in the cytosol. 5-Methylcytosine aminohydrolase (EC 3.5.4.1), encoded by WP_012914559.1.

Genes: WP_012913828.1, WP_012913898.1, WP_012914559.1